One subsystem of AGORA2 Bacillus cereus Rock3 29, a genome-scale metabolic model of Bacillus cereus Rock3 29, version 2.01: 24 reactions and 23 genes.

reaction | equation | compartment | EC | gene rule | PMID
Alpha-Amylase, Extracellular (Strch1 -> Strch2) | 8 H2O + starch, structure 1 (1,6-{7[1,4-Glc], 4[1,4-Glc]}) => 8 D-glucose + starch, structure 2 (1,6-{2[1,4-Glc], [1,4-Glc]}) | extracellular space | - | - | -
Oligo-1, 6-Glucosidase (Strch2 ->Strch3), Extracellular | H2O + starch, structure 2 (1,6-{2[1,4-Glc], [1,4-Glc]}) => D-glucose + Maltose | extracellular space | - | - | -
Alpha-Amylase, Extracellular (Glygn2 -> Glygn4) | glycogen, structure 2 (glycogenin-1,6-{7[1,4-Glc], 4[1,4-Glc]}) + 8 H2O => 8 D-glucose + glycogen, structure 4 (glycogenin-1,6-{2[1,4-Glc], [1,4-Glc]}) | extracellular space | - | - | -
Oligo-1, 6-Glucosidase (Glygn4 -> Glygn5), Extracellular | glycogen, structure 4 (glycogenin-1,6-{2[1,4-Glc], [1,4-Glc]}) + H2O => D-glucose + glycogen, structure 5 (glycogenin-2[1,4-Glc]) | extracellular space | - | - | -
Glucoamylase, Extracellular (Glygn5 -> Malt) | glycogen, structure 5 (glycogenin-2[1,4-Glc]) + H2O => Tyr-194 of apo-glycogenin protein (primer for glycogen synthesis) + Maltose | extracellular space | - | - | -
1,4-beta-D-Glucan glucohydrolase | cellobiose + H2O => 2 D-glucose | cytosol | 3.2.1.21 | BCERE0020_RS04355 or BCERE0020_RS13760 | -
beta-glucosidase (methyl-alpha-D-glucoside) | H2O + alpha-Methyl-D-glucoside <=> D-glucose + methanol | cytosol | 3.2.1.21 | BCERE0020_RS13760 or BCERE0020_RS04355 | -
beta-glucosidase | H2O + beta-Methylglucoside <=> D-glucose + methanol | cytosol | 3.2.1.21 | BCERE0020_RS13760 or BCERE0020_RS04355 | -
Sucrose:sucrose 1F-beta-D-fructosyltransferase | 2 Sucrose <=> 1F-beta-D-Fructosylsucrose + D-glucose | cytosol | - | WP_000658377.1 or WP_001110354.1 or BCERE0020_RS02675 or BCERE0020_RS21225 | -
Maltodextrin glucosidase (dextrin) | Dextrin + 5 H2O => 6 D-glucose | cytosol | 3.2.1.20 | WP_001044715.1 or WP_000415210.1 or BCERE0020_RS18485 | -
glycogen synthase (ADPGlc) | ADP alpha-D-glucoside(2-) => ADP + Glycogen + H+ | cytosol | 2.4.1.21 | BCERE0020_RS22400 | -
glycogen phosphorylase | Glycogen + phosphate => D-Glucose 1-phosphate | cytosol | - | BCERE0020_RS22405 or WP_000494072.1 | -
3 phospho D glyceroyl phosphate alpha D glucose 1 phosphate 6 phosphotransferase | 3-Phospho-D-glyceroyl phosphate + D-Glucose 1-phosphate => 3-Phospho-D-glycerate + Alpha-D-Glucose 1,6-bisphosphate | cytosol | - | BCERE0020_RS21770 | -
Glucose-1-phosphate cytidylyltransferase (EC 2.7.7.33) | CTP + D-Glucose 1-phosphate + H+ <=> CDPglucose + Diphosphate | cytosol | 2.7.7.33 | WP_000648794.1 or BCERE0020_RS15335 | -
D Glucose 1 phosphate D glucose 1 phosphate 6 phosphotransferase irreversible | 2 D-Glucose 1-phosphate + H+ => Alpha-D-Glucose 1,6-bisphosphate + D-glucose | cytosol | - | WP_001227497.1 | -
Isomaltose 6-alpha-D-glucanohydrolase | H2O + Isomaltose, Brachiose => 2 D-glucose | cytosol | 3.2.1.10 | BCERE0020_RS18485 or WP_000415210.1 or WP_001044715.1 | -
Maltodextrin glucosidase (maltoheptaose) | H2O + maltoheptaose => D-glucose + Maltohexaose | cytosol | 3.2.1.1 | WP_000415210.1 or WP_001044715.1 or BCERE0020_RS18485 | -
Maltodextrin glucosidase (maltohexaose) | H2O + Maltohexaose => D-glucose + maltopentaose | cytosol | 3.2.1.1 | WP_000415210.1 or BCERE0020_RS18485 or WP_001044715.1 | -
Maltodextrin glucosidase (maltopentaose) | H2O + maltopentaose => D-glucose + Maltotetraose | cytosol | 3.2.1.1 | WP_000415210.1 or WP_001044715.1 or BCERE0020_RS18485 | -
Maltodextrin glucosidase (maltotetraose) | H2O + Maltotetraose => D-glucose + maltotriose | cytosol | 3.2.1.1 | BCERE0020_RS18485 or WP_000415210.1 or WP_001044715.1 | -
Maltodextrin Glucosidase (Maltotriose) | H2O + maltotriose => D-glucose + Maltose | cytosol | 3.2.1.20 | WP_000415210.1 or WP_001044715.1 or BCERE0020_RS18485 | -
Alpha-Glucosidase | H2O + Maltose => 2 D-glucose | cytosol | 3.2.1.20 | (WP_000415210.1 or WP_001044715.1 or BCERE0020_RS18485) or BCERE0020_RS01440 | -
maltose O-acetyltransferase | Acetyl-CoA + Maltose <=> Acetyl-maltose + CoA | cytosol | 2.3.1.79 | (WP_002049131.1 or WP_000845607.1 or BCERE0020_RS15240 or BCERE0020_RS21360) or BCERE0020_RS11755 | -
trehalose-6-phosphate hydrolase | H2O + alpha,alpha-Trehalose 6-phosphate => D-Glucose 6-phosphate + D-glucose | cytosol | 3.2.1.93 | BCERE0020_RS02835 | -

Subsystem: Starch and sucrose metabolism